Pyrimidine catabolism in Enterococcus faecalis TX0104
Subsystem of AGORA2 Enterococcus faecalis TX0104, a genome-scale metabolic model of Enterococcus faecalis TX0104, version 2.01. It holds 14 reactions and 11 genes.

1. Cytosine Deaminase (CSND), EC 3.5.4.1
   cytosine + H2O + H+ -> Ammonium + uracil  (cytosol)
   Genes: (491074.3.peg.2406 and 491074.3.peg.8 and 491074.3.peg.9) or 491074.3.peg.2416

2. Pyrimidine-Nucleoside Phosphorylase (Uracil) (PYNP2r), EC 2.4.2.2, 2.4.2.3
   phosphate + Uridine <-> alpha-D-Ribose 1-phosphate + uracil  (cytosol)
   Genes: 491074.3.peg.2812

3. pyrimidine nucleoside phosphorylase cytosine (PYNP1r), EC 2.4.2.2
   cytosine + alpha-D-Ribose 1-phosphate <-> Cytidine + phosphate  (cytosol)
   Genes: 491074.3.peg.2812

4. Cytidine Deaminase (CYTD), EC 3.5.4.5
   Cytidine + H2O + H+ -> Ammonium + Uridine  (cytosol)
   Genes: 491074.3.peg.2814

5. dCMP deaminase irreversible (DCMPDAi)
   dCMP + H2O + H+ -> dUMP + Ammonium  (cytosol)
   Genes: 491074.3.peg.948

6. 5-Nucleotidase (dUMP) (NTD1), EC 3.1.3.5, 3.1.3.89
   dUMP + H2O -> Deoxyuridine + phosphate  (cytosol)
   Genes: 491074.3.peg.2144

7. NAD dependent dihydoorotic acid dehydrogenase (DHORDnad)
   (S)-dihydroorotate + NAD+ -> H+ + NADH + Orotate  (cytosol)
   Genes: 491074.3.327_11.peg or 491074.3.328_10.peg

8. DUTP Diphosphatase (DUTPDP), EC 3.6.1.-, 3.6.1.23, 3.6.1.9
   dUTP + H2O -> dUMP + H+ + Diphosphate  (cytosol)
   Genes: 491074.3.peg.2162

9. 5-Methylcytosine aminohydrolase (MCSNAH1r), EC 3.5.4.1
   5-Methylcytosine + H2O + H+ -> Ammonium + Thymine  (cytosol)
   Genes: (491074.3.peg.2406 and 491074.3.peg.8 and 491074.3.peg.9) or 491074.3.peg.2416

10. 5-Nucleotidase (UMP) (NTD2), EC 3.1.3.5
   H2O + UMP -> phosphate + Uridine  (cytosol)
   Genes: 491074.3.peg.2144

11. 5-Nucleotidase (dCMP) (NTD3), EC 3.1.3.5, 3.1.3.89
   dCMP + H2O -> Deoxycytidine + phosphate  (cytosol)
   Genes: 491074.3.peg.2144

12. Deoxycytidine Deaminase (DCYTD), EC 3.5.4.5
   Deoxycytidine + H2O + H+ -> Deoxyuridine + Ammonium  (cytosol)
   Genes: 491074.3.peg.2814

13. 5-Nucleotidase (CMP) (NTD4), EC 3.1.3.5, 3.1.3.91
   CMP + H2O -> Cytidine + phosphate  (cytosol)
   Genes: 491074.3.peg.2144

14. 5-Nucleotidase (dTMP) (NTD5), EC 3.1.3.35, 3.1.3.5, 3.1.3.89
   dTMP + H2O -> phosphate + Thymidine  (cytosol)
   Genes: 491074.3.peg.2144

Genes: 491074.3.peg.2406, 491074.3.peg.8, 491074.3.peg.9, 491074.3.peg.2416, 491074.3.peg.2814, 491074.3.peg.948, 491074.3.327_11.peg, 491074.3.328_10.peg, 491074.3.peg.2162, 491074.3.peg.2144, 491074.3.peg.2812